N-Glycan metabolism in Komagataella pastoris
Subsystem of Pichia pastoris (DTUBiobuilder-2021/Pheast), a genome-scale metabolic model of Komagataella pastoris. It holds 42 reactions and 41 genes.

1. Glycosyltransferases
   GDP-D-mannose_C16H25N5O16P2 + G00004 => G00005 + GDP_C10H15N5O11P2  (ER)
   Genes: PAS_chr3_0929 or PAS_chr3_0882 or PAS_chr3_0620 or PAS_chr3_0999 or PAS_chr3_0386 or PAS_chr2-2_0036 or PAS_chr2-2_0125 or PAS_chr2-2_0039 or PAS_chr4_0471 or PAS_chr4_0451 or PAS_chr2-1_0549 or PAS_chr4_0450 or PAS_chr1-4_0696 or PAS_chr1-4_0475 or PAS_chr1-4_0417

2. GDP-mannose:glycolipid 1,2-alpha-D-mannosyltransferase
   G00005 + GDP-D-mannose_C16H25N5O16P2 => G10526 + GDP_C10H15N5O11P2  (ER)

3. GDP-mannose:glycolipid 1,2-alpha-D-mannosyltransferase
   GDP-D-mannose_C16H25N5O16P2 + G10526 => GDP_C10H15N5O11P2 + G00006  (ER)

4. dolichyl-diphosphooligosaccharide---protein glycotransferase
   Protein asparagine_C5H7N3O3R2 + G00008 => Dolichyl diphosphate_C20H38O7P2(C5H8)n + G00009  (ER)
   Genes: PAS_chr1-4_0685 or PAS_chr2-1_0423

5. Dolichyl-diphosphate phosphohydrolase
   H2O_H2O + Dolichyl diphosphate_C20H38O7P2(C5H8)n => Orthophosphate_H3PO4 + Dolichyl phosphate_C20H37O4P(C5H8)n  (ER)
   Genes: PAS_chr4_0264

6. UDPglucose:dolichyl-phosphate beta-D-glucosyltransferase
   Dolichyl phosphate_C20H37O4P(C5H8)n + UDP-glucose_C15H24N2O17P2 <=> UDP_C9H14N2O12P2 + Dolichyl beta-D-glucosyl phosphate_C26H47O9P(C5H8)n  (ER)
   Genes: PAS_chr3_0552

7. (mannosyl)9-(N-acetylglucosaminyl)2-diphosphodolichol glucosyltransferase
   Dolichyl beta-D-glucosyl phosphate_C26H47O9P(C5H8)n + (GlcNAc)2(Man)9(PP-Dol)1 => Dolichyl phosphate_C20H37O4P(C5H8)n + H+_H + (Glc)1(GlcNAc)2(Man)9(PP-Dol)1  (ER)
   Genes: PAS_chr2-1_0549

8. glucosyl-(GlcNAc)2(Man)9-diphosphodolicol glucosyltransferase
   Dolichyl beta-D-glucosyl phosphate_C26H47O9P(C5H8)n + (Glc)1(GlcNAc)2(Man)9(PP-Dol)1 => Dolichyl phosphate_C20H37O4P(C5H8)n + H+_H + (Glc)2(GlcNAc)2(Man)9(PP-Dol)1  (ER)
   Genes: PAS_chr3_0999

9. alpha-1,2 glucosyltransferase
   Dolichyl beta-D-glucosyl phosphate_C26H47O9P(C5H8)n + (Glc)2(GlcNAc)2(Man)9(PP-Dol)1 => Dolichyl phosphate_C20H37O4P(C5H8)n + (Glc)3(GlcNAc)2(Man)9(PP-Dol)1 + H+_H  (ER)
   Genes: PAS_chr1-4_0475

10. ALG5
   Dolichyl phosphate_C20H37O4P(C5H8)n + UDP-glucose_C15H24N2O17P2 => UDP_C9H14N2O12P2 + Dolichyl beta-D-glucosyl phosphate_C26H47O9P(C5H8)n  (ER)
   Genes: PAS_chr2-1_0498

11. dolichyl-phosphate phosphohydrolase
   H2O_H2O + Dolichyl phosphate_C20H37O4P(C5H8)n => Orthophosphate_H3PO4 + Dolichol_C20H36O(C5H8)n  (ER)

12. CTP:dolichol O-phosphotransferase
   Dolichol_C20H36O(C5H8)n + CTP_C9H16N3O14P3 => Dolichyl phosphate_C20H37O4P(C5H8)n + CDP_C9H15N3O11P2  (ER)
   Genes: PAS_chr2-1_0498

13. STT
   Protein asparagine_C5H7N3O3R2 + (Glc)3(GlcNAc)2(Man)9(PP-Dol)1 => Dolichyl diphosphate_C20H38O7P2(C5H8)n + (Glc)3(GlcNAc)2(Man)9(Asn)1  (ER)
   Genes: PAS_chr1-4_0685

14. GCS1
   H2O_H2O + (Glc)3(GlcNAc)2(Man)9(Asn)1 => D-Glucose_C6H12O6 + (Glc)2(GlcNAc)2(Man)9(Asn)1  (ER)
   Genes: PAS_chr1-1_0215

15. GANAB
   H2O_H2O + (Glc)2(GlcNAc)2(Man)9(Asn)1 => D-Glucose_C6H12O6 + (Glc)1(GlcNAc)2(Man)9(Asn)1  (ER)
   Genes: PAS_chr2-1_0778

16. GANAB
   H2O_H2O + (Glc)1(GlcNAc)2(Man)9(Asn)1 => D-Glucose_C6H12O6 + (GlcNAc)2(Man)9(Asn)1  (ER)
   Genes: PAS_chr2-1_0778

17. mannosyl-oligosaccharide 1,2-alpha-mannosidase
   4 H2O_H2O + (GlcNAc)2(Man)9(Asn)1 => 4 D-Mannose_C6H12O6 + (GlcNAc)2(Man)5(Asn)1  (ER)
   Genes: PAS_chr2-1_0753 or PAS_chr3_0891

18. mannosyl-oligosaccharide 1,2-alpha-mannosidase
   2 H2O_H2O + (GlcNAc)2(Man)5(Asn)1 => 2 D-Mannose_C6H12O6 + (GlcNAc)2(Man)3(Asn)1  (ER)
   Genes: PAS_chr2-1_0753 or PAS_chr3_0891

19. alpha-mannosidase
   H2O_H2O + (GlcNAc)2(Man)3(Asn)1 => D-Mannose_C6H12O6 + (GlcNAc)2(Man)2(Asn)1  (ER)
   Genes: PAS_chr4_0790

20. alpha-mannosidase
   H2O_H2O + (GlcNAc)2(Man)2(Asn)1 => D-Mannose_C6H12O6 + (GlcNAc)2(Man)1(Asn)1  (ER)
   Genes: PAS_chr4_0790

21. OST
   H2O_H2O + (Glc)3(GlcNAc)2(Man)9(PP-Dol)1 => D-Glucose_C6H12O6 + (Glc)2(GlcNAc)2(Man)9(Asn)1  (ER)
   Genes: PAS_chr1-3_0248 and PAS_chr2-1_0423 and PAS_chr2-2_0346 and PAS_chr3_0741 and PAS_chr3_1142 and PAS_chr4_0610

22. 3-Mercaptopyruvate:cyanide sulfurtransferase
   Sulfite_H2SO3 + Mercaptopyruvate_C3H4O3S => Pyruvate_C3H4O3 + Thiosulfate_HS2O3  (cytosol)
   Genes: PAS_chr2-1_0698

23. glucan 1,3-alpha-glucosidase
   H2O_H2O + G00010 => G00011 + D-Glucose_C6H12O6  (ER)
   Genes: PAS_chr2-1_0778

24. alpha 1,2-mannosyloligosaccharide alpha-D-mannohydrolase
   H2O_H2O + G00011 => D-Mannose_C6H12O6 + G10694  (ER)
   Genes: PAS_chr2-1_0753 or PAS_chr3_0891

25. initiation-specific alpha-1,6-mannosyltransferase
   GDP-D-mannose_C16H25N5O16P2 + G10694 => GDP_C10H15N5O11P2 + G01813  (golgi)
   Genes: PAS_chr1-3_0251

26. phosphatidylinositol glycan
   Palmitoyl-CoA_C37H66N7O17P3S + G00144 <=> CoA_C21H36N7O16P3S + G00145  (cytosol)
   Genes: PAS_chr3_0454

27. alpha-mannosidase
   H2O_H2O + G00309 <=> G00319 + D-Mannose_C6H12O6  (vacuole)
   Genes: PAS_chr4_0790

28. Dol-P-Man Man5GlcNAc2-PP-Dol mannosyltransferase
   Dolichyl phosphate D-mannose_C26H47O9P(C5H8)n + (GlcNAc)2(Man)4(PP-Dol)1 => Dolichyl phosphate_C20H37O4P(C5H8)n + H+_H + (GlcNAc)2(Man)6(PP-Dol)1  (ER)
   Genes: PAS_chr4_0712

29. (mannosyl)6-(N-acetylglucosaminyl)2-diphosphodolichol glucosyltransferase
   Dolichyl phosphate D-mannose_C26H47O9P(C5H8)n + (GlcNAc)2(Man)6(PP-Dol)1 => Dolichyl phosphate_C20H37O4P(C5H8)n + H+_H + (GlcNAc)2(Man)7(PP-Dol)1  (ER)
   Genes: PAS_chr2-2_0036

30. alpha-1,6-mannosyl transferase
   Dolichyl phosphate D-mannose_C26H47O9P(C5H8)n + (GlcNAc)2(Man)7(PP-Dol)1 => Dolichyl phosphate_C20H37O4P(C5H8)n + H+_H + (GlcNAc)2(Man)8(PP-Dol)1  (ER)
   Genes: PAS_chr4_0544

31. (mannosyl)8-(N-acetylglucosaminyl)2-diphosphodolichol glucosyltransferase
   Dolichyl phosphate D-mannose_C26H47O9P(C5H8)n + (GlcNAc)2(Man)8(PP-Dol)1 => Dolichyl phosphate_C20H37O4P(C5H8)n + H+_H + (GlcNAc)2(Man)9(PP-Dol)1  (ER)
   Genes: PAS_chr2-2_0036

32. ALG11
   GDP-mannose_C16H25N5O16P2 + (GlcNAc)2(Man)3(PP-Dol)1 => H+_H + GDP_C10H15N5O11P2 + (GlcNAc)2(Man)4(PP-Dol)1  (cytosol)
   Genes: PAS_chr1-4_0417

33. Polyprenol reductase
   H+_H + NADPH_C21H30N7O17P3 + di-trans-poly-cis-polyprenol => NADP+_C21H29N7O17P3 + Dolichol_C20H36O(C5H8)n  (cytosol)

34. Dolichol kinase
   CTP_C9H16N3O14P3 + Dolichol_C20H36O(C5H8)n => H+_H + CDP_C9H15N3O11P2 + Dolichyl phosphate_C20H37O4P(C5H8)n  (cytosol)
   Genes: PAS_chr2-1_0498

35. DPM1
   GDP-mannose_C16H25N5O16P2 + Dolichyl phosphate_C20H37O4P(C5H8)n => GDP_C10H15N5O11P2 + Dolichyl phosphate D-mannose_C26H47O9P(C5H8)n  (cytosol)
   Genes: PAS_chr1-1_0459

36. ALG7
   UDP-N-acetyl-D-glucosamine_C17H27N3O17P2 + Dolichyl phosphate_C20H37O4P(C5H8)n => UMP_C9H13N2O9P + N-Acetyl-D-glucosaminyldiphosphodolichol_C28H51NO12P2(C5H8)n  (cytosol)
   Genes: PAS_chr2-1_0727

37. ALG13-ALG14
   UDP-N-acetyl-D-glucosamine_C17H27N3O17P2 + N-Acetyl-D-glucosaminyldiphosphodolichol_C28H51NO12P2(C5H8)n => H+_H + UDP_C9H14N2O12P2 + N,N'-Chitobiosyldiphosphodolichol  (cytosol)
   Genes: PAS_chr3_0944 or PAS_chr1-4_0448

38. ALG1
   GDP-mannose_C16H25N5O16P2 + N,N'-Chitobiosyldiphosphodolichol => H+_H + GDP_C10H15N5O11P2 + (GlcNAc)2(Man)1(PP-Dol)1  (cytosol)
   Genes: PAS_chr2-1_0759

39. ALG2
   GDP-mannose_C16H25N5O16P2 + (GlcNAc)2(Man)1(PP-Dol)1 => H+_H + GDP_C10H15N5O11P2 + (GlcNAc)2(Man)2(PP-Dol)1  (cytosol)
   Genes: PAS_c121_0002

40. ALG2
   GDP-mannose_C16H25N5O16P2 + (GlcNAc)2(Man)2(PP-Dol)1 => H+_H + GDP_C10H15N5O11P2 + (GlcNAc)2(Man)3(PP-Dol)1  (cytosol)
   Genes: PAS_c121_0002

41. UDP-glucose-dolichyl-phosphate glucosyltransferase
   UDP-glucose_C15H24N2O17P2 + Dolichyl phosphate_C20H37O4P(C5H8)n => UDP_C9H14N2O12P2 + Dolichyl beta-D-glucosyl phosphate_C26H47O9P(C5H8)n  (cytosol)
   Genes: PAS_chr3_0552

42. ALG11
   GDP-mannose_C16H25N5O16P2 + (GlcNAc)2(Man)4(PP-Dol)1 => H+_H + GDP_C10H15N5O11P2 + (GlcNAc)2(Man)5(PP-Dol)1  (cytosol)
   Genes: PAS_chr1-4_0417